Model Exported from COBRA Toolbox (segrelab/Prochlorococcus_Model): Glutathione metabolism
Organism: Prochlorococcus marinus subsp. pastoris str. CCMP1986
7 reactions and 12 genes.

- NADP+ + Isocitrate => NADPH + CO2 + 2-Oxoglutarate + H+ in the cytoplasm. Isocitrate:NADP+ oxidoreductase, encoded by COBRAProtein518 [PMM1596].
- NADP+ + 2 Glutathione <=> NADPH + H+ + Glutathione disulfide in the cytoplasm. glutathione:NADP+ oxidoreductase, encoded by COBRAProtein217 [PMM0567].
- Hydrogen peroxide + 2 Glutathione => 2 H2O + Glutathione disulfide in the cytoplasm. glutathione:hydrogen-peroxide oxidoreductase, encoded by COBRAProtein361 [PMM1006] and COBRAProtein24 [PMM0079] and COBRAProtein141 [PMM0345] and COBRAProtein309 [PMM0856] and COBRAProtein328 [PMM0903].
- H2O + Glutathione => L-Glutamate + Cys-Gly in the cytoplasm. glutathione gamma-glutamylaminopeptidase, no gene assigned.
- H2O + Cys-Gly => Glycine + L-Cysteine in the cytoplasm. L-cysteinylglycine dipeptidase, encoded by COBRAProtein358 [PMM0993] and COBRAProtein359 [PMM1002] and COBRAProtein452 [PMM1332] and COBRAProtein142 [PMM0356].
- ATP + Glycine + gamma-L-Glutamyl-L-cysteine => ADP + Orthophosphate + Glutathione in the cytoplasm. gamma-L-glutamyl-L-cysteine:glycine ligase, encoded by COBRAProtein70 [PMM0178].
- ATP + L-Glutamate + L-Cysteine => ADP + Orthophosphate + gamma-L-Glutamyl-L-cysteine in the cytoplasm. L-glutamate:L-cysteine gamma-ligase (ADP-forming), no gene assigned.

Genes: COBRAProtein217, COBRAProtein518, COBRAProtein361, COBRAProtein24, COBRAProtein141, COBRAProtein309, COBRAProtein328, COBRAProtein70, COBRAProtein358, COBRAProtein359, COBRAProtein452, COBRAProtein142